One subsystem of Achromobacter xylosoxidans GCA_040438975.1 (cristalzucsd/Achromobacter_xylosoxidans), a genome-scale metabolic model of Achromobacter xylosoxidans: 32 reactions and 25 genes.
The model file names no subsystems; reactions are grouped by the subsystem or pathway that their identifiers have in BiGG, VMH, KEGG or MetaCyc, so a group may be only a fragment of its pathway.

1. Murein D,D-endopeptidase (murein5px4p) (periplasm)
   H2O + Two disacharide linked murein units, pentapeptide crosslinked tetrapeptide (A2pm->D-ala) (middle of chain) => Two linked disacharide pentapeptide and tetrapeptide murein units (uncrosslinked, middle of chain)  (periplasm)
   Genes: G_XCG93774__46__1 [XCG93774.1] or G_XCG89965__46__1 [XCG89965.1] or G_XCG92538__46__1 [XCG92538.1] or G_XCG91211__46__1 [XCG91211.1]

2. Murein D,D-endopeptidase (murein4px4px4p) (periplasm)
   H2O + Three disacharide linked murein units (tetrapeptide crosslinked tetrapeptide (A2pm->D-ala) & tetrapeptide corsslinked tetrapeptide (A2pm->D-ala)) (middle of chain) => Three disacharide linked murein units (tetrapeptide crosslinked tetrapeptide (A2pm->D-ala), one uncrosslinked tetrapaptide) (middle of chain)  (periplasm)
   Genes: G_XCG93774__46__1 [XCG93774.1] or G_XCG89965__46__1 [XCG89965.1] or G_XCG92538__46__1 [XCG92538.1] or G_XCG91211__46__1 [XCG91211.1]

3. Murein lytic transglycosylase (murein4px4p4p) (periplasm)
   Three disacharide linked murein units (tetrapeptide crosslinked tetrapeptide (A2pm->D-ala), one uncrosslinked tetrapaptide) (middle of chain) => N-Acetyl-D-glucosamine(anhydrous)N-Acetylmuramyl-tetrapeptide + Two disacharide linked murein units, tetrapeptide corsslinked tetrapeptide (A2pm->D-ala) (middle of chain)  (periplasm)
   Genes: G_XCG91945__46__1 [XCG91945.1] or G_XCG93608__46__1 [XCG93608.1] or G_XCG92674__46__1 [XCG92674.1] or G_XCG91829__46__1 [XCG91829.1]

4. N-Acetyl-D-glucosamine(anhydrous)N-Acetylmuramyl-tetrapeptide amidase (periplasm)
   H2O + N-Acetyl-D-glucosamine(anhydrous)N-Acetylmuramyl-tetrapeptide => L-alanine-D-glutamate-meso-2,6-diaminoheptanedioate-D-alanine + N-Acetyl-D-glucosamine(anhydrous)N-Acetylmuramic acid  (periplasm)
   Genes: G_XCG92136__46__1 [XCG92136.1] or G_XCG92503__46__1 [XCG92503.1] or G_XCG90899__46__1 [XCG90899.1]

5. Tetrapeptide L,D-carboxypeptidase (periplasm)
   H2O + L-alanine-D-glutamate-meso-2,6-diaminoheptanedioate-D-alanine => L-alanine-D-glutamate-meso-2,6-diaminoheptanedioate + D-Alanine  (periplasm)
   Genes: G_XCG92538__46__1 [XCG92538.1]

6. Tripeptide (LalaDgluMdap) transport via ABC system (periplasm)
   L-alanine-D-glutamate-meso-2,6-diaminoheptanedioate [periplasm] + ATP [cytoplasm] + H2O [cytoplasm] => H+ [cytoplasm] + ADP [cytoplasm] + Phosphate [cytoplasm] + L-alanine-D-glutamate-meso-2,6-diaminoheptanedioate [cytoplasm]
   Genes: (G_XCG94145__46__1 [XCG94145.1] and G_XCG93479__46__1 [XCG93479.1]) or G_XCG89629__46__1 [XCG89629.1] or (G_XCG93478__46__1 [XCG93478.1] and G_XCG93957__46__1 [XCG93957.1] and G_XCG93148__46__1 [XCG93148.1])

7. UDP-N-acetylmuramate:L-alanyl-gamma-D-glutamyl-meso-diaminopimelate ligase
   UDP-N-acetylmuramate + ATP + L-alanine-D-glutamate-meso-2,6-diaminoheptanedioate => H+ + ADP + Phosphate + UDP-N-acetylmuramoyl-L-alanyl-D-gamma-glutamyl-meso-2,6-diaminopimelate  (cytoplasm)
   Genes: G_XCG91857__46__1 [XCG91857.1]

8. L-alanyl-gamma-D-glutamyl-meso-diaminopimelate hydrolase
   H2O + L-alanine-D-glutamate-meso-2,6-diaminoheptanedioate => Meso-2,6-Diaminoheptanedioate + L-alanine-D-glutamate  (cytoplasm)
   Genes: G_XCG88264__46__1 [XCG88264.1]

9. GlcNAc-anhMurNAc transport in via proton symport (periplasm)
   H+ [periplasm] + N-Acetyl-D-glucosamine(anhydrous)N-Acetylmuramic acid [periplasm] => H+ [cytoplasm] + N-Acetyl-D-glucosamine(anhydrous)N-Acetylmuramic acid [cytoplasm]
   Genes: G_XCG94089__46__1 [XCG94089.1]

10. N-Acetyl-D-glucosamine(anhydrous)N-Acetylmuramyl beta -1,4-N-acetylglucosaminidase
   N-Acetyl-D-glucosamine(anhydrous)N-Acetylmuramic acid + H2O => N-Acetyl-D-glucosamine + 1,6-anhydrous-N-Acetylmuramate  (cytoplasm)
   Genes: G_XCG89679__46__1 [XCG89679.1]

11. 1,6-anhydrous-N-Acetylmuramate kinase
   ATP + H2O + 1,6-anhydrous-N-Acetylmuramate => H+ + N-acetylmuramate 6-phosphate + ADP  (cytoplasm)
   Genes: G_XCG91899__46__1 [XCG91899.1]

12. N-Acetyl-D-glucosamine(anhydrous)N-Acetylmuramyl-tetrapeptide L,D-carboxypeptidase (periplasmic)
   H2O + N-Acetyl-D-glucosamine(anhydrous)N-Acetylmuramyl-tetrapeptide => N-Acetyl-D-glucosamine(anhydrous)N-Acetylmuramyl-tripeptide + D-Alanine  (periplasm)
   Genes: G_XCG92538__46__1 [XCG92538.1]

13. N-Acetyl-D-glucosamine(anhydrous)N-Acetylmuramyl-tripeptide amidase (periplasm)
   H2O + N-Acetyl-D-glucosamine(anhydrous)N-Acetylmuramyl-tripeptide => L-alanine-D-glutamate-meso-2,6-diaminoheptanedioate + N-Acetyl-D-glucosamine(anhydrous)N-Acetylmuramic acid  (periplasm)
   Genes: G_XCG92136__46__1 [XCG92136.1] or G_XCG92503__46__1 [XCG92503.1] or G_XCG90899__46__1 [XCG90899.1]

14. GlcNAc-anhMurNAc tripeptide transport in via proton symport (periplasm)
   H+ [periplasm] + N-Acetyl-D-glucosamine(anhydrous)N-Acetylmuramyl-tripeptide [periplasm] => H+ [cytoplasm] + N-Acetyl-D-glucosamine(anhydrous)N-Acetylmuramyl-tripeptide [cytoplasm]
   Genes: G_XCG94089__46__1 [XCG94089.1]

15. N-Acetyl-D-glucosamine(anhydrous)N-Acetylmuramyl-tripeptide beta -1,4-N-acetylglucosaminidase
   N-Acetyl-D-glucosamine(anhydrous)N-Acetylmuramyl-tripeptide + H2O => 1,6-anhydrous-N-Acetylmuramyl-tripeptide + N-Acetyl-D-glucosamine  (cytoplasm)
   Genes: G_XCG89679__46__1 [XCG89679.1]

16. Anhydrous-N-Acetylmuramyl-tripeptide amidase
   1,6-anhydrous-N-Acetylmuramyl-tripeptide + H2O => 1,6-anhydrous-N-Acetylmuramate + L-alanine-D-glutamate-meso-2,6-diaminoheptanedioate  (cytoplasm)
   Genes: G_XCG90593__46__1 [XCG90593.1]

17. N-Acetyl-D-glucosamine(anhydrous)N-Acetylmuramyl-tripeptide amidase
   N-Acetyl-D-glucosamine(anhydrous)N-Acetylmuramyl-tripeptide + H2O => N-Acetyl-D-glucosamine(anhydrous)N-Acetylmuramic acid + L-alanine-D-glutamate-meso-2,6-diaminoheptanedioate  (cytoplasm)
   Genes: G_XCG90593__46__1 [XCG90593.1]

18. GlcNAc-anhMurNAc tetrapeptide transport in via proton symport (periplasm)
   H+ [periplasm] + N-Acetyl-D-glucosamine(anhydrous)N-Acetylmuramyl-tetrapeptide [periplasm] => H+ [cytoplasm] + N-Acetyl-D-glucosamine(anhydrous)N-Acetylmuramyl-tetrapeptide [cytoplasm]
   Genes: G_XCG94089__46__1 [XCG94089.1]

19. N-Acetyl-D-glucosamine(anhydrous)N-Acetylmuramyl-tetrapeptide L,D-carboxypeptidase
   N-Acetyl-D-glucosamine(anhydrous)N-Acetylmuramyl-tetrapeptide + H2O => N-Acetyl-D-glucosamine(anhydrous)N-Acetylmuramyl-tripeptide + D-Alanine  (cytoplasm)
   Genes: G_XCG93700__46__1 [XCG93700.1]

20. N-Acetyl-D-glucosamine(anhydrous)N-Acetylmuramyl-tetrapeptide beta -1,4-N-acetylglucosaminidase
   N-Acetyl-D-glucosamine(anhydrous)N-Acetylmuramyl-tetrapeptide + H2O => N-Acetyl-D-glucosamine + 1,6-anhydrous-N-Acetylmuramyl-tetrapeptide  (cytoplasm)
   Genes: G_XCG89679__46__1 [XCG89679.1]

21. Anhydrous-N-Acetylmuramyl-tetrapeptide L,D-carboxypeptidase
   1,6-anhydrous-N-Acetylmuramyl-tetrapeptide + H2O => 1,6-anhydrous-N-Acetylmuramyl-tripeptide + D-Alanine  (cytoplasm)
   Genes: G_XCG93700__46__1 [XCG93700.1]

22. Anhydrous-N-Acetylmuramyl-tetrapeptide amidase
   1,6-anhydrous-N-Acetylmuramyl-tetrapeptide + H2O => L-alanine-D-glutamate-meso-2,6-diaminoheptanedioate-D-alanine + 1,6-anhydrous-N-Acetylmuramate  (cytoplasm)
   Genes: G_XCG90593__46__1 [XCG90593.1]

23. Tetrapeptide L,D-carboxypeptidase
   L-alanine-D-glutamate-meso-2,6-diaminoheptanedioate-D-alanine + H2O => D-Alanine + L-alanine-D-glutamate-meso-2,6-diaminoheptanedioate  (cytoplasm)
   Genes: G_XCG93700__46__1 [XCG93700.1]

24. UDP-N-acetylmuramate:L-alanyl-gamma-D-glutamyl-meso-diaminopimelate-D-alanine ligase
   UDP-N-acetylmuramate + ATP + L-alanine-D-glutamate-meso-2,6-diaminoheptanedioate-D-alanine => H+ + ADP + Phosphate + UDP-N-acetylmuramoyl-L-alanyl-D-gamma-glutamyl-meso-2,6-diaminopimelate-D-alanine  (cytoplasm)
   Genes: G_XCG91857__46__1 [XCG91857.1]

25. UDP-N-acetylmuramoyl-L-alanyl-D-gamma-glutamyl-meso-2,6-diaminopimelate-D-alanine L,D-carboxypeptidase
   UDP-N-acetylmuramoyl-L-alanyl-D-gamma-glutamyl-meso-2,6-diaminopimelate-D-alanine + H2O => UDP-N-acetylmuramoyl-L-alanyl-D-gamma-glutamyl-meso-2,6-diaminopimelate + D-Alanine  (cytoplasm)
   Genes: G_XCG93700__46__1 [XCG93700.1]

26. N-Acetyl-D-glucosamine(anhydrous)N-Acetylmuramyl-tetrapeptide amidase
   N-Acetyl-D-glucosamine(anhydrous)N-Acetylmuramyl-tetrapeptide + H2O => L-alanine-D-glutamate-meso-2,6-diaminoheptanedioate-D-alanine + N-Acetyl-D-glucosamine(anhydrous)N-Acetylmuramic acid  (cytoplasm)
   Genes: G_XCG90593__46__1 [XCG90593.1]

27. Murein D,D-endopeptidase (murein4px4p) (periplasm)
   H2O + Two disacharide linked murein units, tetrapeptide corsslinked tetrapeptide (A2pm->D-ala) (middle of chain) => Two linked disacharide tetrapeptide murein units (uncrosslinked, middle of chain)  (periplasm)
   Genes: G_XCG92538__46__1 [XCG92538.1] or G_XCG93774__46__1 [XCG93774.1] or G_XCG89965__46__1 [XCG89965.1] or G_XCG91900__46__1 [XCG91900.1]

28. Murein lytic transglycosylase (murein4p4p) (periplasm)
   Two linked disacharide tetrapeptide murein units (uncrosslinked, middle of chain) => 2 N-Acetyl-D-glucosamine(anhydrous)N-Acetylmuramyl-tetrapeptide  (periplasm)
   Genes: G_XCG91945__46__1 [XCG91945.1] or G_XCG93608__46__1 [XCG93608.1] or G_XCG92674__46__1 [XCG92674.1] or G_XCG91829__46__1 [XCG91829.1]

29. Murein D,D-endopeptidase (murein3px4p) (periplasm)
   Two disacharide linked murein units, tripeptide crosslinked tetrapeptide (A2pm->D-ala) (middle of chain) + H2O => Two linked disacharide tetrapeptide and tripeptide murein units (uncrosslinked, middle of chain)  (periplasm)
   Genes: G_XCG92538__46__1 [XCG92538.1] or G_XCG93774__46__1 [XCG93774.1] or G_XCG89965__46__1 [XCG89965.1] or G_XCG91900__46__1 [XCG91900.1]

30. Murein lytic transglycosylase (murein4p3p) (periplasm)
   Two linked disacharide tetrapeptide and tripeptide murein units (uncrosslinked, middle of chain) => N-Acetyl-D-glucosamine(anhydrous)N-Acetylmuramyl-tetrapeptide + N-Acetyl-D-glucosamine(anhydrous)N-Acetylmuramyl-tripeptide  (periplasm)
   Genes: G_XCG91945__46__1 [XCG91945.1] or G_XCG93608__46__1 [XCG93608.1] or G_XCG92674__46__1 [XCG92674.1] or G_XCG91829__46__1 [XCG91829.1]

31. Murein L,D-endopeptidase (murein3px3p) (periplasm)
   H2O + Two disacharide linked murein units, tripeptide crosslinked tripeptide (A2pm->A2pm) (middle of chain) => Two linked disacharide tripeptide murein units (uncrosslinked, middle of chain)  (periplasm)
   Genes: G_XCG93774__46__1 [XCG93774.1] or G_XCG92538__46__1 [XCG92538.1]

32. Murein lytic transglycosylase (murein3p3p) (periplasm)
   Two linked disacharide tripeptide murein units (uncrosslinked, middle of chain) => 2 N-Acetyl-D-glucosamine(anhydrous)N-Acetylmuramyl-tripeptide  (periplasm)
   Genes: G_XCG91945__46__1 [XCG91945.1] or G_XCG93608__46__1 [XCG93608.1] or G_XCG92674__46__1 [XCG92674.1] or G_XCG91829__46__1 [XCG91829.1]

Subsystem: Murein Recycling